# Bacterial chemotaxis - Sphingobacterium sp. 21
KEGG pathway shg02030
Organism: Sphingobacterium sp. 21 (Prokaryotes > Bacteria > Bacteroidota > Sphingobacterium)
Genes are placed on KEGG's reference pathway by orthology. The organism may not use every step.
Class: Cellular Processes > Cell motility

Chemotaxis is the process by which cells sense chemical gradients in their environment and then move towards more favorable conditions. In chemotaxis, events at the receptors control autophosphorylation of the CheA histidine kinase, and the phosphohistidine is the substrate for the response regulator CheY, which catalyzes the transfer of the phosphoryl group to a conserved aspartate. The resulting CheY-P can interact with the switch mechanism in the motor. This interaction causes a change in behavior, such as in direction or speed of rotation of flagella.

## Interactions and regulation (reference wiring, genes placed by orthology)
- D-Ribose activates Sph21_2619 [rbsB].

## Genes
- Sph21_2619: periplasmic binding protein/LacI transcriptional regulator [K10439]
- Sph21_2096: CheB methylesterase [K03412; EC 3.1.1.61, 3.5.1.44]
- Sph21_2923: CheB methylesterase [K03412; EC 3.1.1.61, 3.5.1.44]
- Sph21_2156: signal transduction histidine kinase with CheB and CheR activity [K13924; EC 2.1.1.80, 3.1.1.61]
- Sph21_1115: MCP methyltransferase, CheR-type [K00575; EC 2.1.1.80]
